# One carbon pool by folate - Streptococcus mutans UA159 (serotype c)
KEGG pathway smu00670
Organism: Streptococcus mutans UA159 (serotype c) (Prokaryotes > Bacteria > Bacilli > Streptococcus)
The steps and any description are KEGG's general ones. This genome's genes are matched to them by orthology.
Class: Metabolism > Metabolism of cofactors and vitamins

## C1-unit interconversion, prokaryotes (module M00140, complete in this genome)
1) Tetrahydrofolate <=> 5,10-Methylenetetrahydrofolate. 5,10-Methylenetetrahydrofolate + Glycine + H2O <=> Tetrahydrofolate + L-Serine (R00945, EC 2.1.2.1). Catalysed by glycine hydroxymethyltransferase: glyA (SMU_1082).
2) 5,10-Methylenetetrahydrofolate <=> 5,10-Methenyltetrahydrofolate. 5,10-Methylenetetrahydrofolate + NADP+ <=> 5,10-Methenyltetrahydrofolate + NADPH (R01220, EC 1.5.1.5). Catalysed by methylenetetrahydrofolate dehydrogenase (NADP+) / methenyltetrahydrofolate cyclohydrolase: folD (SMU_572).
3) 5,10-Methenyltetrahydrofolate <=> 10-Formyltetrahydrofolate. 5,10-Methenyltetrahydrofolate + H2O <=> 10-Formyltetrahydrofolate + H+ (R01655, EC 3.5.4.9). Catalysed by methylenetetrahydrofolate dehydrogenase (NADP+) / methenyltetrahydrofolate cyclohydrolase: folD.
4) 10-Formyltetrahydrofolate <=> Tetrahydrofolate. Tetrahydrofolate + Formate + ATP <=> ADP + Orthophosphate + 10-Formyltetrahydrofolate (R00943, EC 6.3.4.3). Catalysed by formate--tetrahydrofolate ligase: fthS (SMU_1073).

## Further reactions
L-Methionine => S-Adenosyl-L-methionine. Orthophosphate + Diphosphate + S-Adenosyl-L-methionine <=> ATP + L-Methionine + H2O (R00177, EC 2.5.1.6). Catalysed by S-adenosylmethionine synthetase: metK (SMU_1573).
5-Methyltetrahydrofolate <=> Tetrahydrofolate. 5-Methyltetrahydrofolate + L-Homocysteine <=> Tetrahydrofolate + L-Methionine (R00946, EC 2.1.1.13). Catalysed by methionine synthase / methylenetetrahydrofolate reductase (NADH): conserved (SMU_874).
5,10-Methylenetetrahydrofolate <=> Dihydrofolate. dUMP + 5,10-Methylenetetrahydrofolate <=> Dihydrofolate + dTMP (R02101, EC 2.1.1.45). Catalysed by thymidylate synthase: thyA (SMU_944).
Dihydrofolate <=> Tetrahydrofolate. Tetrahydrofolate + NAD+ <=> Dihydrofolate + NADH + H+ (R00936, EC 1.5.1.3). Catalysed by dihydrofolate reductase: dfrA (SMU_947).
Dihydrofolate <=> Tetrahydrofolate. Tetrahydrofolate + NADP+ <=> Dihydrofolate + NADPH + H+ (R00939, EC 1.5.1.3). Catalysed by dihydrofolate reductase: dfrA.
5,10-Methylenetetrahydrofolate => 5-Methyltetrahydrofolate. 5-Methyltetrahydrofolate + NAD+ <=> 5,10-Methylenetetrahydrofolate + NADH + H+ (R07168, EC 1.5.1.54). Catalysed by methionine synthase / methylenetetrahydrofolate reductase (NADH): conserved.
Folinic acid => 5,10-Methenyltetrahydrofolate. ATP + Folinic acid + H+ <=> ADP + Orthophosphate + 5,10-Methenyltetrahydrofolate (R02301, EC 6.3.3.2). Catalysed by 5-formyltetrahydrofolate cyclo-ligase: SMU_320.
5,10-Methenyltetrahydrofolate => Tetrahydrofolate. 5'-Phosphoribosylglycinamide + 5,10-Methenyltetrahydrofolate + H2O <=> 5'-Phosphoribosyl-N-formylglycinamide + Tetrahydrofolate (R04326, EC 2.1.2.2). Catalysed by phosphoribosylglycinamide formyltransferase 1: purN (SMU_35).
10-Formyltetrahydrofolate <=> Tetrahydrofolate. 10-Formyltetrahydrofolate + 5'-Phosphoribosylglycinamide <=> Tetrahydrofolate + 5'-Phosphoribosyl-N-formylglycinamide (R04325, EC 2.1.2.2). Catalysed by phosphoribosylglycinamide formyltransferase 1: purN.
10-Formyltetrahydrofolate <=> Tetrahydrofolate. 10-Formyltetrahydrofolate + 1-(5'-Phosphoribosyl)-5-amino-4-imidazolecarboxamide <=> Tetrahydrofolate + 1-(5'-Phosphoribosyl)-5-formamido-4-imidazolecarboxamide (R04560, EC 2.1.2.3). Catalysed by phosphoribosylaminoimidazolecarboxamide formyltransferase / IMP cyclohydrolase: purH (SMU_37).
L-Homocysteine => L-Methionine. S-Methyl-L-methionine + L-Homocysteine <=> 2 L-Methionine (R11063, EC 2.1.1.10). Catalysed by homocysteine S-methyltransferase: SMU_952.
Folate => Tetrahydrofolate. Tetrahydrofolate + 2 NAD+ <=> Folate + 2 NADH + 2 H+ (R00937, EC 1.5.1.3). Catalysed by dihydrofolate reductase: dfrA.
Folate => Tetrahydrofolate. Tetrahydrofolate + 2 NADP+ <=> Folate + 2 NADPH + 2 H+ (R00940, EC 1.5.1.3). Catalysed by dihydrofolate reductase: dfrA.
Folate <=> Dihydrofolate. Dihydrofolate + NAD+ <=> Folate + NADH + H+ (R02235, EC 1.5.1.3). Catalysed by dihydrofolate reductase: dfrA.
Folate <=> Dihydrofolate. Dihydrofolate + NADP+ <=> Folate + NADPH + H+ (R02236, EC 1.5.1.3). Catalysed by dihydrofolate reductase: dfrA.

## Other genes on the map
adhD (SMU_130): putative dihydrolipoamide dehydrogenase [K00382; EC 1.8.1.4]
pdhD (SMU_1424): putative dihydrolipoamide dehydrogenase [K00382; EC 1.8.1.4]

## Modules complete in this genome
C1-unit interconversion, prokaryotes (M00140)
